One subsystem of Gut microbiome atlas model msp_0426, a genome-scale metabolic model of Dialister sp. CAG:486 (metagenomic species pangenome msp_0426): 15 reactions.
The model file names no subsystems; reactions are grouped by the subsystem or pathway that their identifiers have in BiGG, VMH, KEGG or MetaCyc, so a group may be only a fragment of its pathway.

- 2 NAD + CoA + Mevalonic acid ⇌ 2 NADH + 2 H+ + HMG-CoA in the cytosol. (R)-Mevalonate:NAD+ oxidoreductase (CoA-acetylating) (EC 1.1.1.88), no gene assigned.
- ATP + 5-phosphomevalonate ⇌ ADP + 5-diphosphomevalonate in the cytosol. ATP:(R)-5-phosphomevalonate phosphotransferase (EC 2.7.4.2), no gene assigned.
- ATP + 5-diphosphomevalonate → ADP + Phosphate + CO2 + Isopentenyldiphosphate in the cytosol. ATP:(R)-5-diphosphomevalonate carboxy-lyase (dehydrating) (EC 4.1.1.33), no gene assigned.
- Isopentenyldiphosphate ⇌ DMAPP in the cytosol. Isopentenyl-diphosphate delta3-delta2-isomerase (EC 5.3.3.2), no gene assigned.
- Isopentenyldiphosphate + DMAPP → PPi + Geranyldiphosphate in the cytosol. Dimethylallyl-diphosphate:isopentenyl-diphosphate (EC 2.5.1.1, 2.5.1.10, 2.5.1.29), no gene assigned.
- Isopentenyldiphosphate + Geranyldiphosphate → PPi + Farnesyldiphosphate in the cytosol. Geranyl-diphosphate:isopentenyl-diphosphate geranyltrans-transferase (EC 2.5.1.1, 2.5.1.10, 2.5.1.29), no gene assigned.
- Isopentenyldiphosphate + Farnesyldiphosphate → PPi + Geranylgeranyl diphosphate in the cytosol. trans,trans-Farnesyl-diphosphate:isopentenyl-diphosphate (EC 2.5.1.29), no gene assigned.
- 7 Isopentenyldiphosphate + Farnesyldiphosphate → 7 PPi + all trans Decaprenyl diphosphate in the cytosol. decaprenyl synthase (EC 2.5.1.91), no gene assigned.
- CTP + 2-C-methyl-D-erythritol4-phosphate ⇌ PPi + 4--cytidine5-diphospho-2-C-methyl-D-erythritol in the cytosol. CTP: 2-C-Methyl-D-erythritol 4-phosphate cytidylyltransferase (EC 2.7.7.60), no gene assigned.
- ATP + 4--cytidine5-diphospho-2-C-methyl-D-erythritol ⇌ ADP + 2-phospho-4--cytidine5-diphospho-2-C-methyl-D-erythritol in the cytosol. ATP: 4-(Cytidine 5'-diphospho)-2-C-methyl-D-erythritol (EC 2.7.1.148), no gene assigned.
- CMP + 2-C-methyl-D-erythritol2-4-cyclodiphosphate → 2-phospho-4--cytidine5-diphospho-2-C-methyl-D-erythritol in the cytosol. 2-Phospho-4-(cytidine 5'-diphospho)-2-C-methyl-D-erythritol (EC 4.6.1.12), no gene assigned.
- NADP + 2-C-methyl-D-erythritol4-phosphate ⇌ NADPH + H+ + 1-deoxy-D-xylulose5-phosphate in the cytosol. 1-Deoxy-D-xylulose-5-phosphate isomeroreductase (EC 1.1.1.267), no gene assigned.
- 2-C-methyl-D-erythritol2-4-cyclodiphosphate + 2 Reducedferredoxin ⇌ H2O + 1-Hydroxy-2-methyl-2-butenyl 4-diphosphate + 2 Oxidizedferredoxin in the cytosol. (E)-4-hydroxy-3-methylbut-2-en-1-yl-diphosphate:oxidized ferredoxinoxidoreductase (hydrating) (EC 1.17.7.1), no gene assigned.
- NADPH + H+ + 1-Hydroxy-2-methyl-2-butenyl 4-diphosphate → H2O + NADP + Isopentenyldiphosphate in the cytosol. isopentenyl-diphosphate:NAD(P)+ oxidoreductase (EC 1.17.1.2), no gene assigned.
- NADH + H+ + 1-Hydroxy-2-methyl-2-butenyl 4-diphosphate → H2O + NAD + DMAPP in the cytosol. 1-hydroxy-2-methyl-2-(E)-butenyl 4-diphosphate reductase (dmpp) (EC 1.17.1.2), no gene assigned.

Subsystem: Terpenoid backbone biosynthesis